Path2Models BMID000000140480: Reactions with no subsystem (part 3 of 4)
Organism: Streptococcus suis ST3
550 reactions and 278 genes.

- H2O + a trans hex-2-enoyl-[acp] ⇌ an (R)-3-hydroxyhexanoyl-[acp] in the intracellular. MNXR23865_i (EC 4.2.1.59), no gene assigned.
- H(+) + a cis-delta17-3-oxo-C36:1-[acp] + NADPH ⇌ a cis-delta17-3-hydroxyC36:1-[acp] + NADP(+) in the intracellular. MNXR64086_i (EC 1.1.1.100), no gene assigned.
- H(+) + NADPH + 3-oxo-eicosatrienoyl-CoA ⇌ NADP(+) + 3-hydroxy-eicosatrienoyl-CoA in the intracellular. MNXR62733_i (EC 1.1.1.100), encoded by MetaCyc_GHXD_1657_MONOMER.
- H(+) + NADPH + an acetoacetyl-[acp] ⇌ NADP(+) + a (R)-3-hydroxybutanoyl-[acp] in the intracellular. MNXR23861_i (EC 1.1.1.100), encoded by MetaCyc_GHXD_1657_MONOMER.
- H2O + a crotonyl-[acp] ⇌ a (R)-3-hydroxybutanoyl-[acp] in the intracellular. MNXR20006_i (EC 4.2.1.59), no gene assigned.
- H(+) + NADPH + 3-oxo-docosapentaenoyl-CoA ⇌ NADP(+) + 3-hydroxy-docosapentaenoyl-CoA in the intracellular. MNXR62989_i (EC 1.1.1.100), encoded by MetaCyc_GHXD_1657_MONOMER.
- H(+) + a trans-Δ3-cis-Δ5-dodecenoyl-[acp] + NADPH ⇌ a cis-Δ5-dodecenoyl-[acp] + NADP(+) in the intracellular. MNXR24132_i (EC 1.3.1.10), no gene assigned.
- a 3-oxo-cis-Δ7-tetradecenoyl-[acp] + CO(2) + holo-[acyl-carrier protein] ⇌ a cis-Δ5-dodecenoyl-[acp] + a malonyl-[acp] in the intracellular. MNXR37315_i (EC 2.3.1.41), no gene assigned.
- a palmitoyl-[acp] + a malonyl-[acp] ⇌ a 3-oxo-stearoyl-[acp] + CO(2) + holo-[acyl-carrier protein] in the intracellular. RXN3O-1803, no gene assigned.
- H(+) + a palmitoyl-[acp] + malonyl-CoA ⇌ a 3-oxo-stearoyl-[acp] + CoA + CO(2) in the intracellular. MNXR63788_i (EC 2.3.1.41), no gene assigned.
- H(+) + 3-methyl-2-oxobutanoate + an [apo BCAA dehydrogenase E2 protein] N6-lipoyl-L-lysine ⇌ an [apo BCAA dehydrogenase E2 protein] N6-S-[2-methylpropanoyl]dihydrolipoyl-L-lysine + CO(2) in the intracellular. MNXR61463_i (EC 1.2.4.4), no gene assigned.
- isobutyryl-CoA + an [apo BCAA dehydrogenase E2 protein] N6-dihydrolipoyl-L-lysine ⇌ an [apo BCAA dehydrogenase E2 protein] N6-S-[2-methylpropanoyl]dihydrolipoyl-L-lysine + CoA in the intracellular. MNXR19382_i (EC 2.3.1.168), no gene assigned.
- CoA + 3-methyl-2-oxobutanoate + NAD(+) ⇌ NADH(2-) + CO(2) + isobutyryl-CoA in the intracellular. 3-methyl-2-oxobutanoate:NAD+ oxidoreductase (CoA-mehtylpropanoylating) (EC 1.2.1.25), encoded by MetaCyc_GHXD_1708_MONOMER. KEGG R01210.
- a 3-oxo-cis-vaccenoyl-[acp] + CO(2) + holo-[acyl-carrier protein] ⇌ a palmitoleoyl-[acp] + a malonyl-[acp] in the intracellular. MNXR36778_i (EC 2.3.1.179), no gene assigned.
- a 3-oxo-glutaryl-[acp] methyl ester + CoA + CO(2) ⇌ a malonyl-[acp] + malonyl-CoA methyl ester in the intracellular. MNXR62388_i (EC 2.3.1.180), encoded by MetaCyc_GHXD_1661_MONOMER.
- CoA + CO(2) + an acetoacetyl-[acp] ⇌ acetyl-CoA(4-) + a malonyl-[acp] in the intracellular. MNXR19386_i (EC 2.3.1.180), encoded by MetaCyc_GHXD_1656_MONOMER or MetaCyc_GHXD_1661_MONOMER.
- H(+) + holo-[acyl-carrier protein] + malonyl-CoA ⇌ CoA + a malonyl-[acp] in the intracellular. MNXR62017_i (EC 2.3.1.39), encoded by MetaCyc_GHXD_1658_MONOMER.
- H(+) + CoA + H2O + N-acetylglutaminylglutamine ⇌ acetyl-CoA(4-) + 2 L-glutamine zwitterion in the intracellular. MNXR63000_i, no gene assigned.
- L-glutamate + N-acetylglutaminylglutamine amide ⇌ L-glutamine zwitterion + N-acetylglutaminylglutamine in the intracellular. MNXR63001_i, encoded by MetaCyc_GHXD_1974_MONOMER.
- H(+) + a 2(R)-hydroperoxy fatty acid ⇌ CO(2) + H2O + fatty aldehyde in the intracellular. MNXR63219_i, no gene assigned.
- H(+) + isobutyryl-CoA + FAD ⇌ H(+) + FADH2 + methylacrylyl-CoA in the intracellular. MNXR62024_i (EC 1.3.8.-), no gene assigned.
- H2O + methylacrylyl-CoA ⇌ 3-hydroxy-2-methylpropanoyl-CoA(4-) in the intracellular. MNXR62029_i (EC 4.2.1.17), encoded by MetaCyc_GHXD_1663_MONOMER.
- H(+) + CoA + 3-hydroxy-2-isobutyrate ⇌ 3-hydroxy-2-methylpropanoyl-CoA(4-) + H2O in the intracellular. 3-Hydroxy-2-methylpropanoyl-CoA hydrolase (EC 3.1.2.4), no gene assigned. KEGG R03352.
- H(+) + NADH(2-) + a trans-octadec-2-enoyl-[acp] ⇌ a stearoyl-[acp] + NAD(+) in the intracellular. MNXR23934_i (EC 1.3.1.9), no gene assigned.
- H2O + a stearoyl-[acp] ⇌ H(+) + stearate + holo-[acyl-carrier protein] in the intracellular. MNXR63775_i (EC 3.1.2.14), no gene assigned.
- NAD(+) ⇌ cyclic ADP-ribose: C15H20N5O13P2 + nicotinamide in the intracellular. RXN-13872, no gene assigned.
- cyclic ADP-ribose: C15H20N5O13P2 + H2O ⇌ ADP-D-ribose + H(+) in the intracellular. RXN-13873, no gene assigned.
- NADH(2-) + H2O ⇌ (6S)-6beta-hydroxy-1,4,5,6-tetrahydronicotinamide adenine dinucleotide in the intracellular. MNXR22348_i, no gene assigned.
- NADH(2-) + H2O ⇌ (6R)-6beta-hydroxy-1,4,5,6-tetrahydronicotinamide adenine dinucleotide in the intracellular. MNXR22349_i, no gene assigned.
- (S)-2,3,4,5-tetrahydrodipicolinate(2-) + NADP(+) + H2O ⇌ (4S)-4-hydroxy-2,3,4,5-tetrahydro-(2S)-dipicolinate + NADPH + H(+) in the intracellular. RXN-14014, encoded by MetaCyc_GHXD_989_MONOMER.
- H(+) + NADPH + 5-dehydro-D-gluconate ⇌ L-idonate + NADP(+) in the intracellular. MNXR6719_i (EC 1.1.1.128, 1.1.1.264), encoded by MetaCyc_GHXD_307_MONOMER.
- a quinone + NADPH ⇌ NADP(+) + semiquinone in the intracellular. NADPH2:quinone oxidoreductase (EC 1.6.5.5), encoded by MetaCyc_GHXD_1487_MONOMER. KEGG R02364.
- H(+) + a quinone + NADPH ⇌ a quinol + NADP(+) in the intracellular. NADPH:quinone oxidoreductase (EC 1.6.5.10, 1.6.5.2), encoded by MetaCyc_GHXD_1434_MONOMER. KEGG R07359.
- H(+) + plastoquinone-9 + NADPH ⇌ plastoquinol-9 + NADP(+) in the intracellular. MNXR62581_i (EC 1.6.5.2), no gene assigned.
- H(+) + (S)-2-hydroxy-2-ethyl-3-oxobutanoate + NADPH ⇌ (2R,3R)-2,3-dihydroxy-3-methylpentanoate + NADP(+) in the intracellular. MNXR3146_i (EC 1.1.1.86), encoded by MetaCyc_GHXD_1752_MONOMER.
- a (1'-hydroxy-3',5'-dioxo-2'-(3''-oxobutanoyl)cyclohexyl)-3,5-dioxohexanethioate-[PKS-acp] + NADPH ⇌ a (1',5'-dihydroxy-3'-oxo-2'-(3''-oxobutanoyl)cyclohexyl)-3,5-dioxohexanethioate-[PKS-acp] + NADP(+) in the intracellular. MNXR24381_i (EC 1.3.1.-), encoded by MetaCyc_GHXD_1480_MONOMER or MetaCyc_GHXD_1995_MONOMER.
- 2 H(+) + riboflavin + NADPH ⇌ H(+) + reduced riboflavin + NADP(+) in the intracellular. reduced-riboflavin:NADP+ oxidoreductase (EC 1.5.1.30, 1.5.1.41), encoded by MetaCyc_GHXD_800_MONOMER. KEGG R05707.
- H(+) + NADPH + acetoacetyl-CoA ⇌ (R)-3-hydroxybutanoyl-CoA(4-) + NADP(+) in the intracellular. MNXR63284_i (EC 1.1.1.36), encoded by MetaCyc_GHXD_1657_MONOMER.
- H(+) + a cis,cis-delta11,23-3-oxo-C42:2-[acp] + NADPH ⇌ a cis,cis-delta11,23-3-hydroxyC42:2-[acp] + NADP(+) in the intracellular. MNXR64075_i (EC 1.1.1.100), encoded by MetaCyc_GHXD_1657_MONOMER.
- H(+) + NADPH + a 3-oxo-dodecanoyl-[acp] ⇌ a (R)-3-hydroxydodecanoyl-[acp] + NADP(+) in the intracellular. MNXR23874_i (EC 1.1.1.100), encoded by MetaCyc_GHXD_1657_MONOMER.
- H2O + a trans dodec-2-enoyl-[acp] ⇌ a (R)-3-hydroxydodecanoyl-[acp] in the intracellular. MNXR23875_i (EC 4.2.1.59), no gene assigned.
- H(+) + a cis,cis-delta5,17-3-oxo-C36:2-[acp] + NADPH ⇌ a cis,cis-delta5,17-3-hydroxyC36:2[acp] + NADP(+) in the intracellular. MNXR64058_i (EC 1.1.1.100), encoded by MetaCyc_GHXD_1657_MONOMER.
- H(+) + a cis,cis-delta17,35-3-oxo-C54:2-[acp] + NADPH ⇌ a cis,cis-delta17,35-3-hydroxyC54:2-[acp] + NADP(+) in the intracellular. MNXR64025_i (EC 1.1.1.100), encoded by MetaCyc_GHXD_1657_MONOMER.
- H(+) + NADPH + a 3-oxo-decanoyl-[acp] ⇌ NADP(+) + an (R)-3-hydroxydecanoyl-[acp] in the intracellular. MNXR23871_i (EC 1.1.1.100), encoded by MetaCyc_GHXD_1657_MONOMER.
- H2O + a trans-Δ2-decenoyl-[acp] ⇌ an (R)-3-hydroxydecanoyl-[acp] in the intracellular. MNXR20342_i (EC 4.2.1.59), no gene assigned.
- H(+) + a cis,cis-delta9,21-3-oxo-C40:2-[acp] + NADPH ⇌ a cis,cis-delta9,21-3-hydroxyC40:2-[acp] + NADP(+) in the intracellular. MNXR64037_i (EC 1.1.1.100), encoded by MetaCyc_GHXD_1657_MONOMER.
- H(+) + NADPH + a 3-oxo-octanoyl-[acp] ⇌ a (R)-3-hydroxyoctanoyl-[acp] + NADP(+) in the intracellular. MNXR23868_i (EC 1.1.1.100), encoded by MetaCyc_GHXD_1657_MONOMER.
- H2O + a trans oct-2-enoyl-[acp] ⇌ a (R)-3-hydroxyoctanoyl-[acp] in the intracellular. MNXR20007_i (EC 4.2.1.59), no gene assigned.
- H(+) + a cis,cis-delta13,31-3-oxo-C50:2-[acp] + NADPH ⇌ a cis,cis-delta13,31-3-hydroxy C50:2-[acp] + NADP(+) in the intracellular. MNXR64011_i (EC 1.1.1.100), encoded by MetaCyc_GHXD_1657_MONOMER.
- H(+) + NADPH + 5-dehydro-D-gluconate ⇌ D-gluconate + NADP(+) in the intracellular. D-Gluconate:NADP+ 5-oxidoreductase (EC 1.1.1.69), encoded by MetaCyc_GHXD_1258_MONOMER. KEGG R01740.
- H(+) + NADPH + a 3-oxo-myristoyl-[acp] ⇌ NADP(+) + an (3R)-3-hydroxymyristoyl-[acp] in the intracellular. MNXR23878_i (EC 1.1.1.100), encoded by MetaCyc_GHXD_1657_MONOMER.
- H2O + a trans tetradec-2-enoyl-[acp] ⇌ an (3R)-3-hydroxymyristoyl-[acp] in the intracellular. MNXR23879_i (EC 4.2.1.59), no gene assigned.
- H(+) + a cis-delta7-3-oxo-C26:1-[acp] + NADPH ⇌ a cis-delta7-3-hydroxyC26:1-[acp] + NADP(+) in the intracellular. MNXR64052_i (EC 1.1.1.100), encoded by MetaCyc_GHXD_1657_MONOMER.
- H(+) + a cis,cis-delta9,27-3-oxo-C46:2-[acp] + NADPH ⇌ a cis,cis-delta9,27-3-hydroxyC46:2-[acp] + NADP(+) in the intracellular. MNXR64073_i (EC 1.1.1.100), encoded by MetaCyc_GHXD_1657_MONOMER.
- H(+) + a cis,cis-delta15,27-3-oxo-C46:2-[acp] + NADPH ⇌ a cis,cis-delta15,27-3-hydroxyC46:2-[acp] + NADP(+) in the intracellular. MNXR64065_i (EC 1.1.1.100), encoded by MetaCyc_GHXD_1657_MONOMER.
- H(+) + a cis,cis-delta19,37-3-oxo-C56:2-[acp] + NADPH ⇌ a cis,cis-delta19,37-3-hydroxy-C56:2-[acp] + NADP(+) in the intracellular. MNXR64059_i (EC 1.1.1.100), encoded by MetaCyc_GHXD_1657_MONOMER.
- H(+) + a cis-delta15-3-oxo-C34:1-[acp] + NADPH ⇌ a cis-delta15-3-hydroxyC34:1-[acp] + NADP(+) in the intracellular. MNXR64051_i (EC 1.1.1.100), encoded by MetaCyc_GHXD_1657_MONOMER.
- H(+) + a cis-delta13-3-oxo-C32:1-[acp] + NADPH ⇌ a cis-delta13-3-hydroxyC32:1-[acp] + NADP(+) in the intracellular. MNXR64039_i (EC 1.1.1.100), encoded by MetaCyc_GHXD_1657_MONOMER.
- H(+) + a 3-oxo-petroslinoyl-[acp] + NADPH ⇌ a (R)-3-hydroxypetroselinoyl-[acp] + NADP(+) in the intracellular. MNXR23888_i (EC 1.1.1.100), encoded by MetaCyc_GHXD_1657_MONOMER.
- a petrosel-2-enoyl-[acp] + H2O ⇌ a (R)-3-hydroxypetroselinoyl-[acp] in the intracellular. MNXR23889_i (EC 4.2.1.-), no gene assigned.
- Ubiquinone-8 + sn-glycerol 3-phosphate(2-) ⇌ ubiquinol-8 + glycerone phosphate in the intracellular. MNXR55516_i (EC 1.1.5.3, 1.1.99.5), encoded by MetaCyc_GHXD_1906_MONOMER.
- an MDO-6-(glycerophospho)-D-glucose + 1,2-diacyl-sn-glycerol ⇌ an MDO-O-glucose + sn-glycerol 3-phosphate(2-) in the intracellular. MNXR62064_i (EC 2.7.8.20), encoded by MetaCyc_GHXD_1874_MONOMER.
- an MDO-6-(glycerophospho)-D-glucose + an MDO-O-glucose ⇌ an MDO-6-(glycerophospho)-D-glucose + an MDO-O-glucose in the intracellular. MNXR20623_i (EC 2.7.8.21), encoded by MetaCyc_GHXD_1874_MONOMER.
- sn-glycerol 1-phosphate(2-) + a diacylglycerol prolipoprotein ⇌ a prolipoprotein + sn-glycerol 3-phosphate(2-) in the intracellular. MNXR63856_i, encoded by MetaCyc_GHXD_1470_MONOMER.
- H2O + monocarboxylic acid amide ⇌ H(+) + NH4(+) + fatty acid anion in the intracellular. Monocarboxylic acid amide amidohydrolase (EC 3.5.1.4), encoded by MetaCyc_GHXD_334_MONOMER. KEGG R03909.
- H(+) + fatty acid anion + phosphate ⇌ acyl monophosphate + H2O in the intracellular. Acyl phosphate phosphohydrolase (EC 3.6.1.7), encoded by MetaCyc_GHXD_1578_MONOMER. KEGG R00539.
- N-acetylmuramoyl-L-alanyl-D-isoglutaminyl-N-(β-D-asparatyl)-L-lysyl-D-alanine-diphosphoundecaprenyl-N-acetylglucosamine + NH4(+) ⇌ N-acetylmuramoyl-L-alanyl-D-isoglutaminyl-N-(β-D-asparaginyl)-L-lysyl-D-alanine-diphosphoundecaprenyl-N-acetylglucosamine + H2O in the intracellular. MNXR21402_i, no gene assigned.
- H(+) + a peptidoglycan dimer (tetrapeptide) + Undecaprenyl diphosphate ⇌ 2 N-acetylmuramoyl-L-alanyl-D-isoglutaminyl-N-(β-D-asparaginyl)-L-lysyl-D-alanine-diphosphoundecaprenyl-N-acetylglucosamine in the intracellular. MNXR62355_i (EC 2.4.1.129), no gene assigned.
- H(+) + NH4(+) ⇌ NH4(+) in the intracellular. MNXR24226_i, no gene assigned.
- keto-D-fructuronate ⇌ D-glucuronate in the intracellular. MNXR61965_i (EC 5.3.1.12), encoded by MetaCyc_GHXD_1202_MONOMER.
- thioredoxin ⇌ thioredoxin disulfide + 2 e(-) in the intracellular. MNXR64198_i, no gene assigned.
- L-proline + a peptide ⇌ a L-prolyl peptide + H2O in the intracellular. MNXR61747_i (EC 3.4.11.5), encoded by MetaCyc_GHXD_1195_MONOMER.
- protein polypeptide chain ⇌ a peptide in the intracellular. MNXR61742_i (EC 3.4.11.15, 3.4.11.20, 3.4.11.21, 3.4.11.3, 3.4.11.6, 3.4.18.1, 3.4.21.-, 3.4.21.1, 3.4.21.10, 3.4.21.100, 3.4.21.102, 3.4.21.103, 3.4.21.106, 3.4.21.107, 3.4.21.108, 3.4.21.109, 3.4.21.112, 3.4.21.117, 3.4.21.118, 3.4.21.12, 3.4.21.19, 3.4.21.2, 3.4.21.20, 3.4.21.25, 3.4.21.26, 3.4.21.3, 3.4.21.34, 3.4.21.35, 3.4.21.36, 3.4.21.37, 3.4.21.39, 3.4.21.4, 3.4.21.48, 3.4.21.49, 3.4.21.50, 3.4.21.53, 3.4.21.57, 3.4.21.59, 3.4.21.61, 3.4.21.62, 3.4.21.63, 3.4.21.64, 3.4.21.65, 3.4.21.66, 3.4.21.67, 3.4.21.70, 3.4.21.71, 3.4.21.76, 3.4.21.78, 3.4.21.79, 3.4.21.80, 3.4.21.81, 3.4.21.82, 3.4.21.90, 3.4.21.91, 3.4.21.92, 3.4.21.93, 3.4.21.94, 3.4.21.96, 3.4.21.97, 3.4.21.99, 3.4.22.1, 3.4.22.10, 3.4.22.15, 3.4.22.16, 3.4.22.2, 3.4.22.25, 3.4.22.27, 3.4.22.3, 3.4.22.30, 3.4.22.31, 3.4.22.32, 3.4.22.33, 3.4.22.34, 3.4.22.35, 3.4.22.37, 3.4.22.38, 3.4.22.39, 3.4.22.41, 3.4.22.42, 3.4.22.43, 3.4.22.44, 3.4.22.46, 3.4.22.47, 3.4.22.48, 3.4.22.50, 3.4.22.51, 3.4.22.52, 3.4.22.6, 3.4.22.67, 3.4.22.7, 3.4.22.8, 3.4.23.1, 3.4.23.12, 3.4.23.16, 3.4.23.18, 3.4.23.19, 3.4.23.2, 3.4.23.20, 3.4.23.21, 3.4.23.22, 3.4.23.23, 3.4.23.24, 3.4.23.25, 3.4.23.26, 3.4.23.28, 3.4.23.29, 3.4.23.3, 3.4.23.30, 3.4.23.31, 3.4.23.32, 3.4.23.34, 3.4.23.40, 3.4.23.41, 3.4.23.42, 3.4.23.44, 3.4.23.47, 3.4.23.49, 3.4.23.5, 3.4.24.1, 3.4.24.11, 3.4.24.12, 3.4.24.15, 3.4.24.17, 3.4.24.18, 3.4.24.20, 3.4.24.21, 3.4.24.22, 3.4.24.23, 3.4.24.24, 3.4.24.25, 3.4.24.26, 3.4.24.27, 3.4.24.28, 3.4.24.29, 3.4.24.30, 3.4.24.31, 3.4.24.33, 3.4.24.34, 3.4.24.35, 3.4.24.36, 3.4.24.37, 3.4.24.38, 3.4.24.39, 3.4.24.40, 3.4.24.41, 3.4.24.42, 3.4.24.43, 3.4.24.44, 3.4.24.45, 3.4.24.46, 3.4.24.47, 3.4.24.48, 3.4.24.49, 3.4.24.50, 3.4.24.51, 3.4.24.52, 3.4.24.53, 3.4.24.54, 3.4.24.6, 3.4.24.60, 3.4.24.61, 3.4.24.62, 3.4.24.63, 3.4.24.65, 3.4.24.66, 3.4.24.67, 3.4.24.69, 3.4.24.72, 3.4.24.73, 3.4.24.74, 3.4.24.78, 3.4.24.81, 3.4.24.83, 3.4.24.85, 3.4.25.1, 5.3.4.1), encoded by MetaCyc_GHXD_1838_MONOMER.
- H2O + protein polypeptide chain ⇌ an L-amino acid + a peptide in the intracellular. MNXR61741_i (EC 3.4.11.-, 3.4.11.13, 3.4.11.22, 3.4.11.23), encoded by MetaCyc_GHXD_1810_MONOMER.
- L-proline + an L-amino acid ⇌ a dipeptide with proline at carboxy terminal + H2O in the intracellular. MNXR36926_i (EC 3.4.13.9), encoded by MetaCyc_GHXD_648_MONOMER.
- H2O + tripeptide ⇌ an L-amino acid + dipeptide in the intracellular. MNXR61746_i (EC 3.4.11.4), encoded by MetaCyc_GHXD_1171_MONOMER.
- H2O + a peptide ⇌ an L-amino acid + a peptide in the intracellular. MNXR61739_i (EC 3.4.11.1, 3.4.11.14, 3.4.11.16, 3.4.11.9, 3.4.16.5, 3.4.17.1, 3.4.17.18, 3.4.17.19), encoded by MetaCyc_GHXD_1810_MONOMER.
- oligopeptide ⇌ a peptide in the intracellular. MNXR61783_i (EC 3.4.21.83, 3.4.24.16, 3.4.24.70), encoded by MetaCyc_GHXD_1277_MONOMER or MetaCyc_GHXD_1530_MONOMER.
- H2O + a 5-oxoprolyl-peptide ⇌ a peptide + 5-oxo-L-prolinate in the intracellular. MNXR61767_i (EC 3.4.19.3, 3.4.19.6), encoded by MetaCyc_GHXD_958_MONOMER.
- H2O + protein polypeptide chain ⇌ a peptide + dipeptide in the intracellular. MNXR61754_i (EC 3.4.14.11), encoded by MetaCyc_GHXD_228_MONOMER.
- big endothelin ⇌ endothelin 1 + a peptide in the intracellular. MNXR61813_i (EC 3.4.24.71), encoded by MetaCyc_GHXD_189_MONOMER.
- a peptide + L-glutamate ⇌ a L-glutamyl peptide + H2O in the intracellular. MNXR61748_i (EC 3.4.11.7), encoded by MetaCyc_GHXD_174_MONOMER.
- H2O + a peptide with a leader sequence ⇌ a leader sequence + a peptide in the intracellular. MNXR61786_i (EC 3.4.21.89), encoded by MetaCyc_GHXD_253_MONOMER or MetaCyc_GHXD_532_MONOMER or MetaCyc_GHXD_1298_MONOMER.
- S-adenosyl-L-homocysteine + a methylated ribosomal protein L11 ⇌ S-adenosyl-L-methionine + a non-methylated ribosomal protein L11 in the intracellular. MNXR24277_i, encoded by MetaCyc_GHXD_1958_MONOMER.
- succinate(2-) + a menaquinone ⇌ a menaquinol + fumarate(2-) in the intracellular. MNXR52112_i (EC 1.3.5.4), encoded by MetaCyc_GHXD_1998_MONOMER.
- protoporphyrinogen(2-) + 3 a menaquinone ⇌ 3 a menaquinol + Protoporphyrin in the intracellular. MNXR63934_i (EC 1.3.5.3), no gene assigned.
- L-canavanine + fumarate(2-) ⇌ canavaninosuccinate in the intracellular. MNXR22505_i (EC 4.3.2.1), encoded by MetaCyc_GHXD_1888_MONOMER.
- H(+) + AMP + Thiamine diphosphate ⇌ ATP + thiamine(1+) in the intracellular. MNXR57101_i (EC 2.7.6.2), encoded by MetaCyc_GHXD_1868_MONOMER.
- diphosphate(3-) + AMP + a tRNA 2-thiouridine34 + a [TusE sulfur carrier protein]-L-cysteine ⇌ a tRNA uridine34 + a [TusE sulfur carrier protein]-S-sulfanylcysteine + ATP in the intracellular. MNXR24126_i, encoded by MetaCyc_GHXD_2009_MONOMER.
- H(+) + diphosphate(3-) + GTP ⇌ H(+) + guanosine 3'-diphosphate 5'-triphosphate + H2O in the intracellular. MNXR63945_i (EC 3.1.7.2), encoded by MetaCyc_GHXD_1952_MONOMER.
- 2 H(+) + diphosphate(3-) + AMP + a [tRNAIle2]-2-lysidine34 ⇌ a [tRNAIle2]-cytidine34 + ATP + L-lysinium(1+) in the intracellular. MNXR63196_i (EC 6.3.4.19), encoded by MetaCyc_GHXD_13_MONOMER.
- H2O + DNA ⇌ a double stranded DNA with 5'-terminal phosphate in the intracellular. MNXR61646_i (EC 3.1.21.4, 3.1.21.5), encoded by MetaCyc_GHXD_53_MONOMER or MetaCyc_GHXD_54_MONOMER.
- 2 Fe(2+) + 2 dioxygen ⇌ 2 Fe(3+) + 2 superoxide in the intracellular. MNXR22215_i, no gene assigned.
- H(+) + Fe(2+) + hydrogen peroxide ⇌ Fe(3+) + H2O + hydroxyl in the intracellular. MNXR62621_i, no gene assigned.
- H(+) + 8-oxo-GTP ⇌ GTP + hydroxyl in the intracellular. MNXR62371_i, no gene assigned.
- H(+) + 8-oxo-dGTP ⇌ dGTP(3-) + hydroxyl in the intracellular. MNXR62372_i, no gene assigned.
- H2O + dGTP(3-) + an oxidized flavodoxin ⇌ a reduced flavodoxin + GTP in the intracellular. MNXR24366_i, encoded by MetaCyc_GHXD_907_MONOMER.
- H2O + dATP + an oxidized flavodoxin ⇌ ATP + a reduced flavodoxin in the intracellular. MNXR24365_i, encoded by MetaCyc_GHXD_907_MONOMER.
- H2O + an oxidized flavodoxin + dUTP(3-) ⇌ UTP (3-) + a reduced flavodoxin in the intracellular. MNXR24364_i, encoded by MetaCyc_GHXD_907_MONOMER.
- H2O + dCTP(3-) + an oxidized flavodoxin ⇌ a reduced flavodoxin + CTP(3-) in the intracellular. MNXR24363_i, encoded by MetaCyc_GHXD_907_MONOMER.
- 2 H2O + CTP(3-) ⇌ H(+) + 2 H(+) + CMP + 2 phosphate in the intracellular. MNXR9881_i (EC 3.6.1.5), no gene assigned.
- H(+) + 2 H(+) + UMP(2-) + 2 phosphate ⇌ UTP (3-) + 2 H2O in the intracellular. MNXR14429_i (EC 3.1.3.2, 3.6.1.29, 3.6.1.5), no gene assigned.
- 2 a biotinylated [BCCP monomer] ⇌ a biotinylated [BCCP dimer] in the intracellular. MNXR22800_i, no gene assigned.
- (6R)-5,10-methylenetetrahydrofolate + H2O ⇌ formaldehyde + (6S)-5,6,7,8-tetrahydrofolate in the intracellular. R09093, no gene assigned. KEGG R09093.
- (6S)-5,6,7,8-tetrahydrofolate + N-formylmethionyl-tRNA(fMet) ⇌ 10-formyltetrahydrofolate(2-) + L-methionyl-tRNA(fMet) in the intracellular. MNXR62026_i (EC 2.1.2.9), encoded by MetaCyc_GHXD_447_MONOMER.
- undecaprenyldiphosphonato-N-acetyl-(N-acetylglucosaminyl)muramoyl-L-alanyl-gamma-D-glutamyl-L-lysyl-D-alanyl-D-alanine + peptidoglycan ⇌ peptidoglycan + Undecaprenyl diphosphate in the intracellular. MNXR61525_i (EC 2.4.1.129), encoded by MetaCyc_GHXD_435_MONOMER.
- H2O + peptidoglycan ⇌ N-acetyl-D-glucosamine + a peptidoglycan with cleaved N-acetyl-glucosamine in the intracellular. MNXR61699_i (EC 3.2.1.17), encoded by MetaCyc_GHXD_729_MONOMER.
- H(+) + a peptidoglycan dimer (E. faeciums) + Undecaprenyl diphosphate ⇌ 2 N-acetylmuramoyl-L-alanyl-D-isoglutaminyl-N-(β-D-asparaginyl)-L-lysyl-D-alanyl-D-alanine-diphosphoundecaprenyl-N-acetylglucosamine in the intracellular. MNXR62357_i (EC 2.4.1.129), no gene assigned.
- H(+) + a peptidoglycan dimer (meso-diaminopimelate containing) + Undecaprenyl diphosphate ⇌ 2 N-acetylmuramoyl-L-alanyl-D-glutamyl-meso-2,6-diaminopimelyl-D-alanyl-D-alanine-diphosphoundecaprenyl-N-acetylglucosamine in the intracellular. MNXR63920_i (EC 2.4.1.129), encoded by MetaCyc_GHXD_1604_MONOMER.
- a peptidoglycan dimer (meso-diaminopimelate containing) + 2 H2O ⇌ a peptidoglycan with D,D cross-links (meso-diaminopimelate containing) + 2 D-alanine zwitterion + Undecaprenyl diphosphate in the intracellular. MNXR62348_i (EC 3.4.16.4), encoded by MetaCyc_GHXD_914_MONOMER or MetaCyc_GHXD_1737_MONOMER.
- H(+) + a peptidoglycan with D,D cross-link (E. faecium) + 4 D-alanine zwitterion + Undecaprenyl diphosphate ⇌ 2 a peptidoglycan dimer (E. faeciums) + 3 H2O in the intracellular. MNXR62358_i (EC 3.4.16.4), encoded by MetaCyc_GHXD_914_MONOMER or MetaCyc_GHXD_1737_MONOMER.
- D-alanine zwitterion + a N-acetylglucosamine--N-acetylmuramyl-(tetrapeptide) pyrophosphoryl-undecaprenol ⇌ a lipid II + H2O in the intracellular. MNXR19851_i (EC 3.4.16.4), encoded by MetaCyc_GHXD_914_MONOMER or MetaCyc_GHXD_1737_MONOMER.
- H(+) + a peptidoglycan with D,D cross-link (S. aureus) + 4 D-alanine zwitterion + Undecaprenyl diphosphate ⇌ 2 a peptidoglycan dimer (S. aureus) + 3 H2O in the intracellular. MNXR62278_i (EC 3.4.16.4), encoded by MetaCyc_GHXD_914_MONOMER or MetaCyc_GHXD_1737_MONOMER.
- D-alanine zwitterion + UDP-N-acetylmuramoyl-L-alanyl-D-glutamyl-meso-2,6-diaminoheptanedioate-D-alanine(4-) ⇌ UDP-N-acetylmuramoyl-L-alanyl-D-glutamyl-6-carboxy-L-lysyl-D-alanyl-D-alanine + H2O in the intracellular. UDP-N-acetylmuramoyl-L-alanyl-D-glutamyl-6-carboxy-L-lysyl-D-alanyl-D-alanine carboxypeptidase (EC 3.4.17.8), encoded by MetaCyc_GHXD_914_MONOMER. KEGG R08850.
- UDP-N-acetylmuramoyl-L-alanyl-D-glutamyl-6-carboxy-L-lysyl-D-alanyl-D-alanine + trans,octacis-decaprenyl phosphate ⇌ N-acetylmuramoyl-pentapeptide-diphospho-decaprenol + UMP(2-) in the intracellular. MNXR62269_i (EC 2.7.8.-), encoded by MetaCyc_GHXD_1603_MONOMER.
- H(+) + N-acetylglucosamine--N-acetylmuramyl-(pentapeptide) pyrophosphoryl-decaprenol + UDP ⇌ N-acetylmuramoyl-pentapeptide-diphospho-decaprenol + UDP-N-acetyl-alpha-D-glucosamine(2-) in the intracellular. MNXR62270_i (EC 2.4.1.227), no gene assigned.
- H(+) + N-acetylmuramoyl-L-alanyl-D-glutamyl-L-lysyl-D-alanine-diphosphoundecaprenyl-N-acetylglucosamine + UDP ⇌ N-acetylmuramoyl-L-alanyl-γ-D-glutamyl-L-lysyl- D-alanyl-diphosphoundecaprenol + UDP-N-acetyl-alpha-D-glucosamine(2-) in the intracellular. MNXR62354_i (EC 2.4.1.227), no gene assigned.
- ditrans,octacis-undecaprenyl phosphate + UDP-N-acetylmuramoyl-L-alanyl-γ-D-glutamyl-L-lysyl-D-alanine ⇌ N-acetylmuramoyl-L-alanyl-γ-D-glutamyl-L-lysyl- D-alanyl-diphosphoundecaprenol + UMP(2-) in the intracellular. MNXR37391_i (EC 2.7.8.13), encoded by MetaCyc_GHXD_1603_MONOMER.
- UDP-N-acetylmuramoyl-L-alanyl-gamma-D-glutamyl-L-lysyl-D-alanyl-D-alanine(3-) + ditrans,octacis-undecaprenyl phosphate ⇌ undecaprenyldiphosphonato-N-acetylmuramoyl-L-alanyl-D-gamma-glutamyl-L-lysyl-D-alanyl-D-alanine + UMP(2-) in the intracellular. MNXR36198_i (EC 2.7.8.13), encoded by MetaCyc_GHXD_1603_MONOMER.
- UMP(2-) + H2O ⇌ uridine + phosphate in the intracellular. RXN-14025, encoded by MetaCyc_GHXD_1063_MONOMER or MetaCyc_GHXD_1405_MONOMER.
- D-alanine zwitterion + UDP-N-acetylmuramoyl-L-alanyl-γ-D-glutamyl-L-lysyl-D-alanine ⇌ UDP-N-acetylmuramoyl-L-alanyl-gamma-D-glutamyl-L-lysyl-D-alanyl-D-alanine(3-) + H2O in the intracellular. MNXR35070_i (EC 3.4.17.14), encoded by MetaCyc_GHXD_914_MONOMER.
- H(+) + UDP-N-acetylmuramoyl-L-alanyl-gamma-D-glutamyl-L-lysyl-D-alanyl-D-alanine(3-) + ADP + phosphate ⇌ ATP + D-alanyl-D-alanine + UDP-N-acetylmuramoyl-L-alanyl-D-gamma-glutamyl-L-lysine(3-) in the intracellular. MNXR26369_i (EC 6.3.2.10), encoded by MetaCyc_GHXD_674_MONOMER.
- H(+) + a peptidoglycan tetramer with L,D cross-links (L-lys-D-Asn-L-Lys) + 4 D-alanine zwitterion + Undecaprenyl diphosphate ⇌ 2 a peptidoglycan dimer (tetrapeptide) + 3 H2O in the intracellular. MNXR62356_i (EC 3.4.16.-), no gene assigned.
- 4 H2O + 2 a peptidoglycan dimer (mycobacteria) ⇌ H(+) + a peptidoglycan with D,D cross-links (mycobacteria) + 4 D-alanine zwitterion + ω, mono-trans,octa-cis-decaprenyl diphosphate in the intracellular. MNXR21182_i, encoded by MetaCyc_GHXD_1842_MONOMER.
- H(+) + ω, mono-trans,octa-cis-decaprenyl diphosphate + a peptidoglycan dimer (mycobacteria) ⇌ 2 N-acetylglucosamine--N-acetylmuramyl-(pentapeptide) pyrophosphoryl-decaprenol in the intracellular. MNXR21372_i (EC 2.4.1.-), encoded by MetaCyc_GHXD_1842_MONOMER.
- 4 H2O + 2 a peptidoglycan dimer (mycobacteria) ⇌ H(+) + a peptidoglycan with L,D cross-links (mycobacteria) + 4 D-alanine zwitterion + ω, mono-trans,octa-cis-decaprenyl diphosphate in the intracellular. MNXR21181_i, no gene assigned.
- isocitrate(3-) ⇌ citrate in the intracellular. citrate hydroxymutase (EC 4.2.1.3), encoded by SSUST3_1219. KEGG R01324.
- (2S)-2-isopropylmalate(2-) ⇌ (2R,3S)-3-isopropylmalate(2-) in the intracellular. 3-isopropylmalate dehydratase (EC 4.2.1.33), encoded by SSUST3_1788 or SSUST3_1787 or MetaCyc_GHXD_1805_MONOMER or MetaCyc_GHXD_1806_MONOMER. KEGG R10170.
- an epoxyqueuosine34 in tRNA ⇌ queuosine at position 34 of a tRNA in the intracellular. MNXR49556_i, encoded by MetaCyc_GHXD_607_MONOMER.
- H2O + hyaluronate ⇌ hyaluronate β1,4 oligosaccharide in the intracellular. MNXR36895_i (EC 3.2.1.36), encoded by MetaCyc_GHXD_1248_MONOMER.
- H(+) + guanosine 3',5'-bis(diphosphate) + AMP ⇌ ATP + GDP(2-) in the intracellular. MNXR55552_i (EC 2.7.6.5), encoded by MetaCyc_GHXD_1952_MONOMER.
- H2O + dGDP + an oxidized NrdH glutaredoxin-like protein ⇌ GDP(2-) + a reduced NrdH glutaredoxin-like protein in the intracellular. MNXR63988_i (EC 1.17.4.-), no gene assigned.
- CDP + an oxidized NrdH glutaredoxin-like protein ⇌ H2O + dCDP + a reduced NrdH glutaredoxin-like protein in the intracellular. MNXR62119_i (EC 1.17.4.-), no gene assigned.
- UDP + a reduced NrdH glutaredoxin-like protein ⇌ H2O + dUDP + an oxidized NrdH glutaredoxin-like protein in the intracellular. MNXR63986_i (EC 1.17.4.-), no gene assigned.